One subsystem of GCA_900537995.1 (dienerlab/2026_strain_course), a genome-scale metabolic model of an organism or community that the file does not name: 5 reactions and 6 genes.

1. L-Glutamine amidohydrolase, EC 3.5.1.38, 3.5.1.1
   H2O + L-Glutamine -> NH3 + L-Glutamate  (cytosol)
   Genes: LR027880_1_1549

2. L-Glutamate:NADP+ oxidoreductase (deaminating), EC 1.4.1.3, 1.4.1.4
   H2O + NADP + L-Glutamate <-> H+ + NH3 + NADPH + 2-Oxoglutarate  (cytosol)
   Genes: ((LR027880_1_1580 or LR027880_1_2629 or LR027880_1_2953) and LR027880_1_2954) or LR027880_1_326

3. L-Asparagine amidohydrolase, EC 3.5.1.38, 3.5.1.1
   H2O + L-Asparagine -> NH3 + L-Aspartate  (cytosol)
   Genes: LR027880_1_1549

4. L-Aspartate ammonia-lyase, EC 3.5.1.38, 3.5.1.1
   L-Aspartate -> NH3 + Fumarate  (cytosol)
   Genes: LR027880_1_1549

5. D-Glutamine amidohydrolase, EC 3.5.1.38, 3.5.1.1
   H2O + D-Glutamine -> NH3 + D-Glutamate  (cytosol)
   Genes: LR027880_1_1549

Genes: LR027880_1_1580, LR027880_1_2629, LR027880_1_2953, LR027880_1_2954, LR027880_1_326, LR027880_1_1549

Subsystem: L-glutamate biosynthesis I